1776391.3 (emmamglass/ProbioticsAndWomensHealth): Methane metabolism
Organism: Romboutsia timonensis
11 reactions and 13 genes.
The model file names no subsystems; reactions are grouped by the subsystem or pathway that their identifiers have in BiGG, VMH, KEGG or MetaCyc, so a group may be only a fragment of its pathway.
The model names genes by KEGG entries, such as ndv:NDEV_0695. These are probably homologs, not this organism's own genes.

1. (2S)-Lactyl-2-Diphospho-5'-Guanosine:7,8-Didemethyl-8-Hydroxy-5-Deazariboflavin Lactylphosphotransferase, EC 2.7.8.28
   7,8-didemethyl-8-hydroxy-5-deazariboflavin + lactyl-(2)-diphospho-(5')-guanosine -> 10-[(2S,3S,4R)-5-{[(1S)-1-carboxylatoethyl phosphonato]oxy}-2,3,4-trihydroxypentyl]-8-hydroxy- 2,4-dioxo-2H,3H,4H,10H-pyrimido[4,5-b]quinolin-3-ide + H+ + GMP  (cytosol)
   Genes: ndv:NDEV_0695

2. L-glutamate:coenzyme F420-0 ligase (GDP-forming), EC 6.3.2.31
   L-Glutamate + GTP + 10-[(2S,3S,4R)-5-{[(1S)-1-carboxylatoethyl phosphonato]oxy}-2,3,4-trihydroxypentyl]-8-hydroxy- 2,4-dioxo-2H,3H,4H,10H-pyrimido[4,5-b]quinolin-3-ide -> Coenzyme F420-1 + Phosphate + GDP + H+  (cytosol)
   Genes: rxy:Rxyl_0973

3. L-glutamate:coenzyme F420-1 ligase (GDP-forming), EC 6.3.2.34
   Coenzyme F420-1 + L-Glutamate + GTP -> Coenzyme F420 + Phosphate + GDP + H+  (cytosol)
   Genes: rxy:Rxyl_0973

4. carbon-monoxide,water:ferredoxin oxidoreductase, EC 1.2.7.4
   Reducedferredoxin + CO2 + 3 H+ <-> CO + Oxidizedferredoxin + H2O  (cytosol)
   Genes: roc:HF520_11320

5. Carbon Monoxide Dehydrogenase/Acetyl-Coa Synthase (Codh/Acs), EC 1.2.7.4, 1.2.99.2, 2.1.1.-
   5-Methyl-H4MPT + CoA + CO -> H4MPT + Acetyl-CoA + H+  (cytosol)
   Genes: psor:RSJ16_15725 or barc:AOA65_0450 or cdf:CD630_07260

6. RXN-2962, EC 1.-.-.-, 1.1.1.284
   S-(Hydroxymethyl)glutathione + NAD <-> S-Formylglutathione + NADH + H+  (cytosol)
   Genes: cthd:CDO33_11240

7. rxn07849, EC 1.2.99.5
   Formylmethanofuran + H2O <-> Methanofuran + Formate  (cytosol)
   Genes: dat:HRM2_03480

8. Formate dehydrogenase (NADP+), EC 1.17.1.10, 1.2.1.43
   NADP + Formate -> NADPH + CO2  (cytosol)
   Genes: psel:GM415_12865

9. Fructose-Bisphosphate Aldolase, Putative, EC 4.1.2.13
   Glycerone-phosphate + Glyceraldehyde3-phosphate <-> D-fructose-1,6-bisphosphate  (cytosol)
   Genes: psor:RSJ16_16015

10. Fructose-1,6-Bisphosphatase, Putative / D-Fructose-1,6-Bisphosphate 1-Phosphohydrolase, Putative / Fbpase, Putative, EC 3.1.3.11
   H2O + D-fructose-1,6-bisphosphate <-> Phosphate + D-fructose-6-phosphate  (cytosol)
   Genes: cdf:CD630_11910 or roc:HF520_14220

11. Phosphofructokinase, EC 2.7.1.11
   ATP + D-fructose-6-phosphate <-> ADP + H+ + D-fructose-1,6-bisphosphate  (cytosol)
   Genes: psor:RSJ16_01710